Model Exported from COBRA Toolbox (hongzhonglu/yeast_GEM_multi_omics_analysis): tRNA metabolism
Organism: Saccharomyces cerevisiae S288C
27 reactions and 28 genes.

1. arginyl-tRNA synthetase
   ATP + L-arginine + tRNA(Arg) => AMP + Arg-tRNA(Arg) + diphosphate  (cytoplasm)
   Genes: YDR341C

2. Asparaginyl-tRNA synthetase
   ATP + L-asparagine + tRNA(Asn) => AMP + Asn-tRNA(Asn) + diphosphate  (cytoplasm)
   Genes: DED81 [YHR019C]

3. asparaginyl-tRNA synthetase, miotchondrial
   ATP + L-asparagine + tRNA(Asn) => AMP + Asn-tRNA(Asn) + diphosphate  (cytoplasm)
   Genes: SLM5 [YCR024C]

4. Aspartyl-tRNA synthetase
   ATP + L-aspartate + tRNA(Asp) => AMP + Asp-tRNA(Asp) + diphosphate  (cytoplasm)
   Genes: DPS1 [YLL018C]

5. cysteinyl-tRNA synthetase
   ATP + L-cysteine + tRNA(Cys) => AMP + Cys-tRNA(Cys) + diphosphate  (cytoplasm)
   Genes: CRS1 [YNL247W]

6. glutaminyl-tRNA synthetase
   ATP + L-glutamine + tRNA(Gln) => AMP + diphosphate + Gln-tRNA(Gln)  (cytoplasm)
   Genes: GLN4 [YOR168W]

7. glutamyl-tRNA synthetase
   ATP + L-glutamate + tRNA(Glu) => AMP + diphosphate + Glu-tRNA(Glu)  (cytoplasm)
   Genes: GUS1 [YGL245W]

8. histidyl-tRNA synthetase
   ATP + L-histidine + tRNA(His) => AMP + diphosphate + His-tRNA(His)  (cytoplasm)
   Genes: HTS1 [YPR033C]

9. histidyl-tRNA synthetase
   ATP + L-histidine + tRNA(His) => AMP + diphosphate + His-tRNA(His)  (cytoplasm)
   Genes: HTS1 [YPR033C]

10. isoleucyl-tRNA synthetase
   ATP + L-isoleucine + tRNA(Ile) => AMP + diphosphate + Ile-tRNA(Ile)  (cytoplasm)
   Genes: ILS1 [YBL076C]

11. leucyl-tRNA synthetase
   ATP + L-leucine + tRNA(Leu) => AMP + diphosphate + Leu-tRNA(Leu)  (cytoplasm)
   Genes: CDC60 [YPL160W]

12. leucyl-tRNA synthetase
   ATP + L-leucine + tRNA(Leu) => AMP + diphosphate + Leu-tRNA(Leu)  (cytoplasm)
   Genes: NAM2 [YLR382C]

13. lysyl-tRNA synthetase
   ATP + L-lysine + tRNA(Lys) => AMP + diphosphate + Lys-tRNA(Lys)  (cytoplasm)
   Genes: KRS1 [YDR037W]

14. lysyl-tRNA synthetase
   ATP + L-lysine + tRNA(Lys) => AMP + diphosphate + Lys-tRNA(Lys)  (cytoplasm)
   Genes: MSK1 [YNL073W]

15. methionyl-tRNA synthetase
   ATP + L-methionine + tRNA(Met) => AMP + diphosphate + Met-tRNA(Met)  (cytoplasm)
   Genes: MES1 [YGR264C]

16. phenylalanyl-tRNA synthetase
   ATP + L-phenylalanine + tRNA(Phe) => AMP + diphosphate + Phe-tRNA(Phe)  (cytoplasm)
   Genes: FRS2 [YFL022C] and FRS1 [YLR060W]

17. prolyl-tRNA synthetase
   ATP + L-proline + tRNA(Pro) => AMP + diphosphate + Pro-tRNA(Pro)  (cytoplasm)
   Genes: YHR020W
   Note: model.S(601,719) curated (PR #222)

18. seryl-tRNA synthetase
   ATP + L-serine + tRNA(Ser) => AMP + diphosphate + Ser-tRNA(Ser)  (cytoplasm)
   Genes: SES1 [YDR023W] or DIA4 [YHR011W]

19. threonyl-tRNA synthetase
   ATP + L-threonine + tRNA(Thr) => AMP + diphosphate + Thr-tRNA(Thr)  (cytoplasm)
   Genes: THS1 [YIL078W]

20. tryptophanyl-tRNA synthetase
   ATP + L-tryptophan + tRNA(Trp) => AMP + diphosphate + Trp-tRNA(Trp)  (cytoplasm)
   Genes: WRS1 [YOL097C]

21. tryptophanyl-tRNA synthetase
   ATP + L-tryptophan + tRNA(Trp) => AMP + diphosphate + Trp-tRNA(Trp)  (cytoplasm)
   Genes: MSW1 [YDR268W]

22. valyl-tRNA synthetase
   ATP + L-valine + tRNA(Val) => AMP + diphosphate + Val-tRNA(Val)  (cytoplasm)
   Genes: VAS1 [YGR094W]

23. D-aminoacyl-tRNA deacylase (DTD) (EC 3.1.1.96) (D-tyrosyl-tRNA(Tyr) deacylase) (Gly-tRNA(Ala) deacylase) (EC 3.1.1.-)
   H2O + Glycyl-tRNA(Ala) <=> H+ + L-glycine + tRNA(Ala)  (cytoplasm)
   Genes: DTD1 [YDL219W]
   Note: added after new annotation (PR #142) | model.S(601,3584) curated (PR #222)

24. glycyl-tRNA synthetase
   ATP + L-glycine + tRNA(Gly) => AMP + diphosphate + Gly-tRNA(Gly)  (cytoplasm)
   Genes: GRS1 [YBR121C] or GRS2 [YPR081C]

25. alanyl-tRNA synthetase
   ATP + L-alanine + tRNA(Ala) => Ala-tRNA(Ala) + AMP + diphosphate  (cytoplasm)
   Genes: ALA1 [YOR335C]

26. D-aminoacyl-tRNA deacylase (DTD) (EC 3.1.1.96) (D-tyrosyl-tRNA(Tyr) deacylase) (Gly-tRNA(Ala) deacylase) (EC 3.1.1.-)
   H2O + D-tyrosyl-tRNA(Tyr) <=> H+ + tRNA(Tyr) + D-tyrosine  (cytoplasm)
   Genes: DTD1 [YDL219W]
   Note: added after new annotation (PR #142)

27. tyrosyl-tRNA synthetase
   ATP + L-tyrosine + tRNA(Tyr) => AMP + diphosphate + Tyr-tRNA(Tyr)  (cytoplasm)
   Genes: TYS1 [YGR185C]

Genes: ALA1, YDR341C, DED81, SLM5, DPS1, CRS1, GLN4, GUS1, GRS1, GRS2, HTS1, ILS1, CDC60, NAM2, KRS1, MSK1, MES1, FRS2, FRS1, YHR020W, SES1, DIA4, THS1, WRS1, MSW1, TYS1, VAS1, DTD1